# Phosphotransferase system (PTS) - Rhodococcus sp. JS3073
KEGG pathway rhjs02060
Organism: Rhodococcus sp. JS3073 (Prokaryotes > Bacteria > Actinomycetota > Rhodococcus)
Derived from the reference map by orthology, which does not show that the pathway is active here.
Only part of this genome's gene assignments is listed here.
Class: Environmental Information Processing > Membrane transport

Interactions and regulation (reference wiring, genes placed by orthology):
- Key: -> activation, -| inhibition, => induced expression, =| repressed expression, --- binding, -+- dissociation, ..> indirect effect, -/- lost interaction, ... state change.
- ptsP -> OYT95_02925 [ptsH] (phosphorylation)
- OYT95_02925 [ptsH] -> OYT95_30890 [nagE] (phosphorylation)
- OYT95_30890 [nagE] is linked to N-Acetyl-D-glucosamine 6-phosphate (relation type not given)
- OYT95_02925 [ptsH] -> OYT95_02920 [fruA] (phosphorylation)
- pfkB is linked to beta-D-Fructose 1,6-bisphosphate (relation type not given)
- N-Acetyl-D-glucosamine is linked to OYT95_30890 [nagE] (relation type not given)

Genes:
- pfkB (OYT95_02915): 1-phosphofructokinase [K00882; EC 2.7.1.56]
- OYT95_02920: fructose PTS system EIIBC or EIIC component [K02770; EC 2.7.1.202]
- OYT95_02925: HPr family phosphocarrier protein [K02784]
- OYT95_30890: PTS transporter subunit EIIC [K02804; EC 2.7.1.193]
- ptsP (OYT95_02905): phosphoenolpyruvate-protein phosphotransferase (PTS system enzyme I) [K08483; EC 2.7.3.9]
- ptsP (OYT95_30900): phosphoenolpyruvate-protein phosphotransferase (PTS system enzyme I) [K08483; EC 2.7.3.9]
